KBase model GCF_001267155.1: Reactions with no subsystem (part 2 of 2)
Organism: Spiroplasma litorale
188 reactions and 122 genes.

81. beta-glucosidase, EC 3.2.1.21
   H2O + beta-Methylglucoside ⇌ D-Glucose + Methanol  (cytosol)
   Genes: SLITO_RS03385 and SLITO_RS02990

82. glycerol-3-phosphate: acyl-coa acyltransferase (16:0), EC 2.3.1.15
   H+ + Glycerol-3-phosphate + Palmitoyl-CoA → CoA + 1-hexadecanoyl-sn-glycerol 3-phosphate  (cytosol)
   Genes: SLITO_RS02630 and SLITO_RS01090

83. palmitoyl-1-acylglycerol-3-phosphate O-acyltransferase, EC 2.3.1.51
   Palmitoyl-CoA + 1-hexadecanoyl-sn-glycerol 3-phosphate → CoA + 1,2-dihexadecanoyl-sn-glycerol 3-phosphate  (cytosol)
   Genes: SLITO_RS01495

84. Dihydrolipoamide:NAD+ oxidoreductase, EC 1.8.1.4
   NAD + Dihydrolipoamide ⇌ NADH + H+ + Lipoamide  (cytosol)
   Genes: SLITO_RS02365

85. 6-methyl-3-oxo-heptanoyl-ACP:NADP+ oxidoreductase, EC 1.1.1.0
   NADPH + H+ + 6-methyl-3-oxo-heptanoyl-ACP ⇌ NADP + 6-methyl-3-hydroxy-heptanoyl-ACP  (cytosol)
   Genes: SLITO_RS02335

86. 6-phospho-beta-D-glucosyl-(1->4)-D-glucose 6-phosphoglucohydrolase, EC 3.2.1.86
   H2O + cellobiose 6-phoshate → D-Glucose + D-glucose-6-phosphate  (cytosol)
   Genes: SLITO_RS03695 and SLITO_RS03055 and SLITO_RS03325

87. rxn04133
   H2O + 5-Hydroxyisourate → CO2 + H+ + Allantoin  (cytosol)

88. 12-methyl-3-oxo-tridecanoyl-ACP:NADP+ oxidoreductase, EC 1.1.1.0
   NADPH + H+ + 12-methyl-3-oxo-tridecanoyl-ACP ⇌ NADP + 12-methyl-3-hydroxy-tridecanoyl-ACP  (cytosol)
   Genes: SLITO_RS02335

89. Nitrogen:(NAD) oxidoreductase (N2O-forming), EC 1.7.99.6
   H2O + NAD + N2 → NADH + H+ + Nitrous oxide  (cytosol)

90. rxn12008, EC 2.5.1.-
   Isopentenyldiphosphate + all-trans-Heptaprenyl diphosphate → PPi + H+ + Farnesylfarnesylgeraniol  (cytosol)

91. 2-octaprenylphenol hydroxylase
   O2 + 2 2-Octaprenylphenol → 2 2-Octaprenyl-6-hydroxyphenol  (cytosol)

92. 4-amino-5-hydroxymethyl-2-methylpyrimidine synthetase
   H2O + AIR → 0.5 O2 + Phosphate + H+ + Glycolaldehyde + Toxopyrimidine  (cytosol)

93. 2-octaprenyl-6-methoxyphenol hydroxylase
   O2 + 2-Octaprenyl-6-methoxyphenol → H2O + 2-Octaprenyl-6-methoxy-1,4-benzoquinone  (cytosol)

94. stearoyl-cardiolipin synthase
   2 Phosphatidylglycerol dioctadecanoyl → Glycerol + Stearoylcardiolipin (B. subtilis)  (cytosol)

95. citrate hydroxymutase, EC 4.2.1.3
   Citrate → Isocitrate  (cytosol)

96. (S)-2-methylbutanoyl-CoA:oxygen 2,3-oxidoreductase, EC 1.3.99.2
   2 H2O + 2 Tiglyl-CoA → O2 + 2 2-Methylbutyryl-CoA  (cytosol)

97. 2-methylbutanoyl-CoA:[acyl-carrier-protein] transferase, EC 2.3.1.0
   2-Methylbutyryl-CoA + ACP → CoA + H+ + 2-methylbutyryl-ACP  (cytosol)

98. 4-methyl-3-oxo-hexanoyl-ACP:malonyl-[acyl-carrier-protein] C-acyltransferase (decarboxylating), EC 2.3.1.0
   Malonyl-acyl-carrierprotein- + 2-methylbutyryl-ACP → CO2 + ACP + 4-methyl-3-oxo-hexanoyl-ACP  (cytosol)

99. 3-methylbutanoyl-CoA:[acyl-carrier-protein] transferase, EC 2.3.1.0
   Isovaleryl-CoA + ACP → CoA + H+ + isovaleryl-ACP  (cytosol)

100. 3-methylbutanoyl-ACP:malonyl-[acyl-carrier-protein] C-acyltransferase (decarboxylating), EC 2.3.1.0
   Malonyl-acyl-carrierprotein- + isovaleryl-ACP → CO2 + ACP + 5-methyl-3-oxo-hexanoyl-ACP  (cytosol)

101. 5-methyl-3-oxo-hexanoyl-ACP:NADP+ oxidoreductase, EC 1.1.1.0
   NADPH + H+ + 5-methyl-3-oxo-hexanoyl-ACP ⇌ NADP + 5-methyl-3-hydroxy-hexanoyl-ACP  (cytosol)
   Genes: SLITO_RS02335

102. 5-methyl-3-hydroxy-hexanoyl-ACP hydro-lyase, EC 4.2.1.0
   5-methyl-3-hydroxy-hexanoyl-ACP → H2O + 5-methyl-trans-hex-2-enoyl-ACP  (cytosol)

103. 5-methyl-trans-hex-2-enoyl-ACP:NADP+ oxidoreductase (A-specific), EC 1.3.1.0
   NADPH + H+ + 5-methyl-trans-hex-2-enoyl-ACP → NADP + 5-methyl-hexanoyl-ACP  (cytosol)

104. 5-methyl-hexanoyl-ACP:malonyl-[acyl-carrier-protein] C-acyltransferase (decarboxylating), EC 2.3.1.0
   Malonyl-acyl-carrierprotein- + 5-methyl-hexanoyl-ACP → CO2 + ACP + 7-methyl-3-oxo-octanoyl-ACP  (cytosol)

105. 7-methyl-3-oxo-octanoyl-ACP:NADP+ oxidoreductase, EC 1.1.1.0
   NADPH + H+ + 7-methyl-3-oxo-octanoyl-ACP ⇌ NADP + 7-methyl-3-hydroxy-octanoyl-ACP  (cytosol)
   Genes: SLITO_RS02335

106. 7-methyl-3-hydroxy-octanoyl-ACP hydro-lyase, EC 4.2.1.0
   7-methyl-3-hydroxy-octanoyl-ACP → H2O + 7-methyl-trans-oct-2-enoyl-ACP  (cytosol)

107. 7-methyl-trans-oct-2-enoyl-ACP:NADP+ oxidoreductase (A-specific), EC 1.3.1.0
   NADPH + H+ + 7-methyl-trans-oct-2-enoyl-ACP → NADP + 7-methyl-octanoyl-ACP  (cytosol)

108. 7-methyl-octanoyl-ACP:malonyl-[acyl-carrier-protein] C-acyltransferase (decarboxylating), EC 2.3.1.0
   Malonyl-acyl-carrierprotein- + 7-methyl-octanoyl-ACP → CO2 + ACP + 9-methyl-3-oxo-decanoyl-ACP  (cytosol)

109. 9-methyl-3-oxo-decanoyl-ACP:NADP+ oxidoreductase, EC 1.1.1.0
   NADPH + H+ + 9-methyl-3-oxo-decanoyl-ACP ⇌ NADP + 9-methyl-3-hydroxy-decanoyl-ACP  (cytosol)
   Genes: SLITO_RS02335

110. 9-methyl-3-hydroxy-decanoyl-ACP hydro-lyase, EC 4.2.1.0
   9-methyl-3-hydroxy-decanoyl-ACP → H2O + 9-methyl-trans-dec-2-enoyl-ACP  (cytosol)

111. 9-methyl-trans-dec-2-enoyl-ACP:NADP+ oxidoreductase (A-specific), EC 1.3.1.0
   NADPH + H+ + 9-methyl-trans-dec-2-enoyl-ACP → NADP + 9-methyl-decanoyl-ACP  (cytosol)

112. 9-methyl-decanoyl-ACP:malonyl-[acyl-carrier-protein] C-acyltransferase (decarboxylating), EC 2.3.1.0
   Malonyl-acyl-carrierprotein- + 9-methyl-decanoyl-ACP → CO2 + ACP + 11-methyl-3-oxo-dodecanoyl-ACP  (cytosol)

113. 11-methyl-3-oxo-dodecanoyl-ACP:NADP+ oxidoreductase, EC 1.1.1.0
   NADPH + H+ + 11-methyl-3-oxo-dodecanoyl-ACP ⇌ NADP + 11-methyl-3-hydroxy-dodecanoyl-ACP  (cytosol)
   Genes: SLITO_RS02335

114. 11-methyl-3-hydroxy-dodecanoyl-ACP hydro-lyase, EC 4.2.1.0
   11-methyl-3-hydroxy-dodecanoyl-ACP → H2O + 11-methyl-trans-dodec-2-enoyl-ACP  (cytosol)

115. 11-methyl-trans-dodec-2-enoyl-ACP:NADP+ oxidoreductase (A-specific), EC 1.3.1.0
   NADPH + H+ + 11-methyl-trans-dodec-2-enoyl-ACP → NADP + 11-methyl-dodecanoyl-ACP  (cytosol)

116. 11-methyl-dodecanoyl-ACP:malonyl-[acyl-carrier-protein] C-acyltransferase (decarboxylating), EC 2.3.1.0
   Malonyl-acyl-carrierprotein- + 11-methyl-dodecanoyl-ACP → CO2 + ACP + 13-methyl-3-oxo-tetra-decanoyl-ACP  (cytosol)

117. 13-methyl-3-oxo-tetra-decanoyl-ACP:NADP+ oxidoreductase, EC 1.1.1.0
   NADPH + H+ + 13-methyl-3-oxo-tetra-decanoyl-ACP ⇌ NADP + 13-methyl-3-hydroxy-tetra-decanoyl-ACP  (cytosol)
   Genes: SLITO_RS02335

118. 13-methyl-3-hydroxy-tetra-decanoyl-ACP hydro-lyase, EC 4.2.1.0
   13-methyl-3-hydroxy-tetra-decanoyl-ACP → H2O + 13-methyl-trans-tetra-dec-2-enoyl-ACP  (cytosol)

119. 13-methyl-trans-tetra-dec-2-enoyl-ACP:NADP+ oxidoreductase (A-specific), EC 1.3.1.0
   NADPH + H+ + 13-methyl-trans-tetra-dec-2-enoyl-ACP → NADP + 13-methyl-tetra-decanoyl-ACP  (cytosol)

120. 13-methyl-tetra-decanoyl-ACP:malonyl-[acyl-carrier-protein] C-acyltransferase (decarboxylating), EC 2.3.1.0
   Malonyl-acyl-carrierprotein- + 13-methyl-tetra-decanoyl-ACP → CO2 + ACP + 15-methyl-3-oxo-hexa-decanoyl-ACP  (cytosol)

121. 15-methyl-3-oxo-hexa-decanoyl-ACP:NADP+ oxidoreductase, EC 1.1.1.0
   NADPH + H+ + 15-methyl-3-oxo-hexa-decanoyl-ACP ⇌ NADP + 15-methyl-3-hydroxy-hexa-decanoyl-ACP  (cytosol)
   Genes: SLITO_RS02335

122. 15-methyl-3-hydroxy-hexa-decanoyl-ACP hydro-lyase, EC 4.2.1.0
   15-methyl-3-hydroxy-hexa-decanoyl-ACP → H2O + 15-methyl-trans-hexa-dec-2-enoyl-ACP  (cytosol)

123. 15-methyl-trans-hexa-dec-2-enoyl-ACP:NADP+ oxidoreductase (A-specific), EC 1.3.1.0
   NADPH + H+ + 15-methyl-trans-hexa-dec-2-enoyl-ACP → NADP + 15-methyl-hexa-decanoyl-ACP  (cytosol)

124. 15-methyl-hexa-decanoyl-ACP:[acyl-carrier-protein] transferase, EC 2.3.1.0
   CoA + 2 H+ + 15-methyl-hexa-decanoyl-ACP → fa11coa + ACP  (cytosol)

125. isoheptadecanoyl-glycerol-3-phosphate O-acyltransferase, EC 2.3.1.15
   Glycerol-3-phosphate + fa11coa → CoA + 1-isoheptadecanoyl-sn-glycerol 3-phosphate  (cytosol)
   Genes: SLITO_RS02630 and SLITO_RS01090

126. isoheptadecanoyl-1-acylglycerol-3-phosphate O-acyltransferase, EC 2.3.1.51
   fa11coa + 1-isoheptadecanoyl-sn-glycerol 3-phosphate → CoA + H+ + 1,2-diisoheptadecanoyl-sn-glycerol 3-phosphate  (cytosol)
   Genes: SLITO_RS01495

127. 4-methyl-3-oxo-hexanoyl-ACP:NADP+ oxidoreductase, EC 1.1.1.0
   NADPH + H+ + 4-methyl-3-oxo-hexanoyl-ACP ⇌ NADP + 4-methyl-3-hydroxy-hexanoyl-ACP  (cytosol)
   Genes: SLITO_RS02335

128. 4-methyl-3-hydroxy-hexanoyl-ACP hydro-lyase, EC 4.2.1.0
   4-methyl-3-hydroxy-hexanoyl-ACP → H2O + 4-methyl-trans-hex-2-enoyl-ACP  (cytosol)

129. 4-methyl-trans-hex-2-enoyl-ACP:NADP+ oxidoreductase (A-specific), EC 1.3.1.0
   NADPH + H+ + 4-methyl-trans-hex-2-enoyl-ACP → NADP + 4-methyl-hexanoyl-ACP  (cytosol)

130. 4-methyl-hexanoyl-ACP:malonyl-[acyl-carrier-protein] C-acyltransferase (decarboxylating), EC 2.3.1.0
   Malonyl-acyl-carrierprotein- + 4-methyl-hexanoyl-ACP → CO2 + ACP + 6-methyl-3-oxo-octanoyl-ACP  (cytosol)

131. 6-methyl-3-oxo-octanoyl-ACP:NADP+ oxidoreductase, EC 1.1.1.0
   NADPH + H+ + 6-methyl-3-oxo-octanoyl-ACP ⇌ NADP + 6-methyl-3-hydroxy-octanoyl-ACP  (cytosol)
   Genes: SLITO_RS02335

132. 6-methyl-3-hydroxy-octanoyl-ACP hydro-lyase, EC 4.2.1.0
   6-methyl-3-hydroxy-octanoyl-ACP → H2O + 6-methyl-trans-oct-2-enoyl-ACP  (cytosol)

133. 6-methyl-trans-oct-2-enoyl-ACP:NADP+ oxidoreductase (A-specific), EC 1.3.1.0
   NADPH + H+ + 6-methyl-trans-oct-2-enoyl-ACP → NADP + 6-methyl-octanoyl-ACP  (cytosol)

134. 6-methyl-octanoyl-ACP:malonyl-[acyl-carrier-protein] C-acyltransferase (decarboxylating), EC 2.3.1.0
   Malonyl-acyl-carrierprotein- + 6-methyl-octanoyl-ACP → CO2 + ACP + 8-methyl-3-oxo-decanoyl-ACP  (cytosol)

135. 8-methyl-3-oxo-decanoyl-ACP:NADP+ oxidoreductase, EC 1.1.1.0
   NADPH + H+ + 8-methyl-3-oxo-decanoyl-ACP ⇌ NADP + 8-methyl-3-hydroxy-decanoyl-ACP  (cytosol)
   Genes: SLITO_RS02335

136. 8-methyl-3-hydroxy-decanoyl-ACP hydro-lyase, EC 4.2.1.0
   8-methyl-3-hydroxy-decanoyl-ACP → H2O + 8-methyl-trans-dec-2-enoyl-ACP  (cytosol)

137. 8-methyl-trans-dec-2-enoyl-ACP:NADP+ oxidoreductase (A-specific), EC 1.3.1.0
   NADPH + H+ + 8-methyl-trans-dec-2-enoyl-ACP → NADP + 8-methyl-decanoyl-ACP  (cytosol)

138. 8-methyl-decanoyl-ACP:malonyl-[acyl-carrier-protein] C-acyltransferase (decarboxylating), EC 2.3.1.0
   Malonyl-acyl-carrierprotein- + 8-methyl-decanoyl-ACP → CO2 + ACP + 10-methyl-3-oxo-dodecanoyl-ACP  (cytosol)

139. 10-methyl-3-oxo-dodecanoyl-ACP:NADP+ oxidoreductase, EC 1.1.1.0
   NADPH + H+ + 10-methyl-3-oxo-dodecanoyl-ACP ⇌ NADP + 10-methyl-3-hydroxy-dodecanoyl-ACP  (cytosol)
   Genes: SLITO_RS02335

140. 10-methyl-3-hydroxy-dodecanoyl-ACP hydro-lyase, EC 4.2.1.0
   10-methyl-3-hydroxy-dodecanoyl-ACP → H2O + 10-methyl-trans-dodec-2-enoyl-ACP  (cytosol)

141. 10-methyl-trans-dodec-2-enoyl-ACP:NADP+ oxidoreductase (A-specific), EC 1.3.1.0
   NADPH + H+ + 10-methyl-trans-dodec-2-enoyl-ACP → NADP + 10-methyl-dodecanoyl-ACP  (cytosol)

142. 10-methyl-dodecanoyl-ACP:malonyl-[acyl-carrier-protein] C-acyltransferase (decarboxylating), EC 2.3.1.0
   Malonyl-acyl-carrierprotein- + 10-methyl-dodecanoyl-ACP → CO2 + ACP + 12-methyl-3-oxo-tetra-decanoyl-ACP  (cytosol)

143. 12-methyl-3-oxo-tetra-decanoyl-ACP:NADP+ oxidoreductase, EC 1.1.1.0
   NADPH + H+ + 12-methyl-3-oxo-tetra-decanoyl-ACP ⇌ NADP + 12-methyl-3-hydroxy-tetra-decanoyl-ACP  (cytosol)
   Genes: SLITO_RS02335

144. 12-methyl-3-hydroxy-tetra-decanoyl-ACP hydro-lyase, EC 4.2.1.0
   12-methyl-3-hydroxy-tetra-decanoyl-ACP → H2O + 12-methyl-trans-tetra-dec-2-enoyl-ACP  (cytosol)

145. 12-methyl-trans-tetra-dec-2-enoyl-ACP:NADP+ oxidoreductase (A-specific), EC 1.3.1.0
   NADPH + H+ + 12-methyl-trans-tetra-dec-2-enoyl-ACP → NADP + 12-methyl-tetra-decanoyl-ACP  (cytosol)

146. 12-methyl-tetra-decanoyl-ACP:malonyl-[acyl-carrier-protein] C-acyltransferase (decarboxylating), EC 2.3.1.0
   Malonyl-acyl-carrierprotein- + 12-methyl-tetra-decanoyl-ACP → CO2 + ACP + 14-methyl-3-oxo-hexa-decanoyl-ACP  (cytosol)

147. 14-methyl-3-oxo-hexa-decanoyl-ACP:NADP+ oxidoreductase, EC 1.1.1.0
   NADPH + H+ + 14-methyl-3-oxo-hexa-decanoyl-ACP ⇌ NADP + 14-methyl-3-hydroxy-hexa-decanoyl-ACP  (cytosol)
   Genes: SLITO_RS02335

148. 14-methyl-3-hydroxy-hexa-decanoyl-ACP hydro-lyase, EC 4.2.1.0
   14-methyl-3-hydroxy-hexa-decanoyl-ACP → H2O + 14-methyl-trans-hexa-dec-2-enoyl-ACP  (cytosol)

149. 14-methyl-trans-hexa-dec-2-enoyl-ACP:NADP+ oxidoreductase (A-specific), EC 1.3.1.0
   NADPH + H+ + 14-methyl-trans-hexa-dec-2-enoyl-ACP → NADP + 14-methyl-hexa-decanoyl-ACP  (cytosol)

150. 14-methyl-hexa-decanoyl-ACP:[acyl-carrier-protein] transferase, EC 2.3.1.0
   CoA + 2 H+ + 14-methyl-hexa-decanoyl-ACP → fa12coa + ACP  (cytosol)

151. anteisoheptadecanoyl-1-acylglycerol-3-phosphate O-acyltransferase, EC 2.3.1.51
   fa12coa + 1-anteisoheptadecanoyl-sn-glycerol 3-phosphate → CoA + H+ + 1,2-dianteisoheptadecanoyl-sn-glycerol 3-phosphate  (cytosol)
   Genes: SLITO_RS01495

152. anteisoheptadecanoyl-glycerol-3-phosphate O-acyltransferase, EC 2.3.1.15
   Glycerol-3-phosphate + fa12coa → CoA + 1-anteisoheptadecanoyl-sn-glycerol 3-phosphate  (cytosol)
   Genes: SLITO_RS02630 and SLITO_RS01090

153. L-Arginine,NADPH:oxygen oxidoreductase (nitric-oxide-forming), EC 1.14.13.39
   2 H2O + NADP + H+ + 2 Citrulline + 2 NO → NADPH + 3 O2 + 2 L-Arginine  (cytosol)

154. CDP-glycerol:poly(glycerophosphate) glycerophosphotransferase, EC 2.7.8.12
   45 CDPglycerol + N-Acetyl-beta-D-mannosaminyl-1,4-N-acetyl-D- glucosaminyldiphosphoundecaprenol → 45 CMP + 45 H+ + Prenol-45n teichoic acid  (cytosol)

155. D-alanine-poly(phosphoribitol) ligase, EC 6.1.1.13
   45 ATP + 45 D-Alanine + Prenol-45n teichoic acid → 45 PPi + 45 AMP + 90 H+ + Prenol-45n teichoic acid-alanine substituted  (cytosol)

156. Poly(glycerol-phosphate) alpha-glucosyltransferase, EC 2.4.1.52
   45 UDP-glucose + Prenol-45n teichoic acid → 45 UDP + Prenol-45n teichoic acid-glucose substituted  (cytosol)

157. rxn12060
   2 S-Adenosyl-homocysteine + 2 H+ + Theophylline → 2 S-Adenosyl-L-methionine + XAN  (cytosol)

158. Spermidine synthase
   S-Adenosyl-L-methionine + Putrescine → CO2 + 5-Methylthioadenosine + Spermidine  (cytosol)

159. 4-hydroxy-benzyl-alcohol dehydrogenase
   NAD + 4-Hydroxy-benzylalcohol → NADH + H+ + p-Hydroxybenzaldehyde  (cytosol)

160. Enoyl-CoA hydratase/aldolase
   Acetyl-CoA + p-Hydroxybenzaldehyde → H2O + 4-Coumaroyl-CoA  (cytosol)

161. isoheptadecanoyl-UDP-glucosyltransferase (monoglucosyl)
   UDP-glucose + 1,2-Diisoheptadecanoyl-sn-glycerol → UDP + Monoglucosyl-1,2 diisoheptadecanoylglycerol  (cytosol)

162. isoheptadecanoyl-UDP-glucosyltransferase (diglucosyl)
   UDP-glucose + Monoglucosyl-1,2 diisoheptadecanoylglycerol → UDP + Diglucosyl-1,2 diisoheptadecanoylglycerol  (cytosol)

163. isoheptadecanoyl-lipoteichoic acid synthesis (n=24), linked, unsubstituted, EC 2.7.8.12
   24 CDPglycerol + Diglucosyl-1,2 diisoheptadecanoylglycerol → 24 CMP + 24 H+ + Isoheptadecanoyllipoteichoic acid (n=24), linked, unsubstituted  (cytosol)

164. isoheptadecanoyl-lipoteichoic acid synthesis (n=24), linked, glucose substituted, EC 2.4.1.52
   24 UDP-glucose + Isoheptadecanoyllipoteichoic acid (n=24), linked, unsubstituted → 24 UDP + Isoheptadecanoyllipoteichoic acid (n=24), linked, glucose substituted  (cytosol)

165. isoheptadecanoyl-lipoteichoic acid synthesis (n=24), linked, N-acetylglucosamine substituted, EC 2.7.8.-
   24 UDP-N-acetylglucosamine + Isoheptadecanoyllipoteichoic acid (n=24), linked, unsubstituted → 24 UDP + Isoheptadecanoyllipoteichoic acid (n=24), linked, N-acetyl-D-glucosamine  (cytosol)

166. isoheptadecanoyl-lipoteichoic acid synthesis (n=24), unlinked, D-alanine substituted
   24 ATP + 24 D-Alanine + Isoheptadecanoyllipoteichoic acid (n=24), linked, unsubstituted → 24 PPi + 24 AMP + 48 H+ + Isoheptadecanoyllipoteichoic acid (n=24), linked, D-alanine substituted  (cytosol)

167. 2-Aminobenzoate carboxy-lyase, EC 4.1.1.24
   H+ + Anthranilate → CO2 + Aniline  (cytosol)

168. 4-Aminobenzoate carboxy-lyase, EC 4.1.1.24
   CO2 + Aniline → H+ + ABEE  (cytosol)

169. menaquinone biosynthesis protein-related, EC 2.5.1.64, 4.1.1.71, 4.1.3.-
   2-Oxoglutarate + H+ + Isochorismate → CO2 + Pyruvate + SHCHC  (cytosol)

170. 2-Acetolactate pyruvate-lyase (carboxylating), EC 2.2.1.6
   Pyruvate + 2-Hydroxyethyl-ThPP → TPP + ALCTT  (cytosol)

171. stearoyl-UDP-glucosyltransferase (monoglucosyl)
   UDP-glucose + 1,2-Diacyl-sn-glycerol dioctadecanoyl → UDP + Monoglucosyl-1,2 distearoylglycerol  (cytosol)

172. stearoyl-UDP-glucosyltransferase (diglucosyl)
   UDP-glucose + Monoglucosyl-1,2 distearoylglycerol → UDP + Diglucosyl-1,2 distearoylglycerol  (cytosol)

173. stearoyl-lipoteichoic acid synthesis (n=24), linked, unsubstituted, EC 2.7.8.12
   24 CDPglycerol + Diglucosyl-1,2 distearoylglycerol → 24 CMP + 24 H+ + Stearoyllipoteichoic acid (n=24), linked, unsubstituted  (cytosol)

174. stearoyl-lipoteichoic acid synthesis (n=24), unlinked, D-alanine substituted
   24 ATP + 24 D-Alanine + Stearoyllipoteichoic acid (n=24), linked, unsubstituted → 24 PPi + 24 AMP + 48 H+ + Stearoyllipoteichoic acid (n=24), linked, D-alanine substituted  (cytosol)

175. stearoyl-lipoteichoic acid synthesis (n=24), linked, N-acetylglucosamine substituted, EC 2.7.8.-
   24 UDP-N-acetylglucosamine + Stearoyllipoteichoic acid (n=24), linked, unsubstituted → 24 UDP + Stearoyllipoteichoic acid (n=24), linked, N-acetyl-D-glucosamine  (cytosol)

176. stearoyl-lipoteichoic acid synthesis (n=24), linked, glucose substituted, EC 2.4.1.52
   24 UDP-glucose + Stearoyllipoteichoic acid (n=24), linked, unsubstituted → 24 UDP + Stearoyllipoteichoic acid (n=24), linked, glucose substituted  (cytosol)

177. anteisoheptadecanoyl-UDP-glucosyltransferase (monoglucosyl)
   UDP-glucose + 1,2-Dianteisoheptadecanoyl-sn-glycerol → UDP + Monoglucosyl-1,2 dianteisoheptadecanoylglycerol  (cytosol)

178. anteisoheptadecanoyl-UDP-glucosyltransferase (diglucosyl)
   UDP-glucose + Monoglucosyl-1,2 dianteisoheptadecanoylglycerol → UDP + Diglucosyl-1,2 dianteisoheptadecanoylglycerol  (cytosol)

179. anteisoheptadecanoyl-lipoteichoic acid synthesis (n=24), linked, unsubstituted, EC 2.7.8.12
   24 CDPglycerol + Diglucosyl-1,2 dianteisoheptadecanoylglycerol → 24 CMP + 24 H+ + Anteisoheptadecanoyllipoteichoic acid (n=24), linked, unsubstituted  (cytosol)

180. anteisoheptadecanoyl-lipoteichoic acid synthesis (n=24), linked, glucose substituted, EC 2.4.1.52
   24 UDP-glucose + Anteisoheptadecanoyllipoteichoic acid (n=24), linked, unsubstituted → 24 UDP + Anteisoheptadecanoyllipoteichoic acid (n=24), linked, glucose substituted  (cytosol)

181. anteisoheptadecanoyl-lipoteichoic acid synthesis (n=24), linked, N-acetylglucosamine substituted, EC 2.7.8.-
   24 UDP-N-acetylglucosamine + Anteisoheptadecanoyllipoteichoic acid (n=24), linked, unsubstituted → 24 UDP + Anteisoheptadecanoyllipoteichoic acid (n=24), linked, N-acetyl-D-glucosamine  (cytosol)

182. anteisoheptadecanoyl-lipoteichoic acid synthesis (n=24), unlinked, D-alanine substituted
   24 ATP + 24 D-Alanine + Anteisoheptadecanoyllipoteichoic acid (n=24), linked, unsubstituted → 24 PPi + 24 AMP + 48 H+ + Anteisoheptadecanoyllipoteichoic acid (n=24), linked, D-alanine substituted  (cytosol)

183. (S)-2-Aceto-2-hydroxybutanoate pyruvate-lyase (carboxylating), EC 2.2.1.6
   2-Oxobutyrate + 2-Hydroxyethyl-ThPP → TPP + 2-Aceto-2-hydroxybutanoate  (cytosol)

184. TECA4S
   H2O + 30 UDP-glucose + 30 UDP-N-acetyl-D-galactosamine → 30 UDP + 30 H+ + 30 UMP + tcam  (cytosol)

185. rxn00050, EC 1.14.13.-
   2 Hydantoin-propionate → O2 + 2 H+ + 2 4-Imidazolone-5-propanoate  (cytosol)

186. peptide-methionine:thioredoxin-disulfide S-oxidoreductase, EC 1.8.4.12
   H2O + trdox + Peptide-L-methionine ⇌ trdrd + Peptide-L-methionine (R)-S-oxide  (cytosol)
   Genes: SLITO_RS04035

187. hydrogen peroxide reductase (thioredoxin), EC 1.11.1.-
   H2O2 + trdrd → 2 H2O + trdox  (cytosol)
   Genes: SLITO_RS00640

188. acetyl-phosphate ammonia:thioredoxin disulfide oxidoreductase(glycine-forming), EC 1.21.4.2
   H2O + NH3 + Acetylphosphate + trdox → Phosphate + Glycine + H+ + trdrd  (cytosol)